C_beijerinckii_13821 (DriesClose/Validation-PaRMMoSaHN): D-phenylglycine degradation
Organism: an organism or community that the file does not name
9 reactions and 5 genes.

1. benzoylformate carboxy-lyase (benzaldehyde-forming), EC 4.1.1.7
   H+ + Benzoylformate → CO2 + Benzaldehyde  (cytosol)
   Genes: EGBHEG_23935

2. Benzaldehyde:NAD+ oxidoreductase, EC 1.2.1.29
   H2O + NAD + Benzaldehyde ⇌ 2 H+ + NADH + Benzoate  (cytosol)
   Genes: EGBHEG_04120 or EGBHEG_26430 or EGBHEG_26450

3. D-4-Hydroxyphenylglycine:2-oxoglutarate aminotransferase, EC 2.6.1.72
   2-Oxoglutarate + D-4-Hydroxyphenylglycine ⇌ L-Glutamate + 4-Hydroxybenzoylformate  (cytosol)
   Genes: EGBHEG_20140

4. 4-Hydroxybenzoylformate carboxy-lyase, EC 4.1.1.7
   H+ + 4-Hydroxybenzoylformate → CO2 + p-Hydroxybenzaldehyde  (cytosol)
   Genes: EGBHEG_23935

5. 4-hydroxybenzaldehyde:NAD+ oxidoreductase, EC 1.2.1.64
   H2O + NAD + p-Hydroxybenzaldehyde ⇌ 2 H+ + NADH + 4-Hydroxybenzoate  (cytosol)
   Genes: EGBHEG_04120 or EGBHEG_26430 or EGBHEG_26450

6. p-Methylbenzaldehyde:NADP+ oxidoreductase, EC 1.2.1.28
   H2O + NADP + p-Tolualdehyde ⇌ 2 H+ + NADPH + Toluate  (cytosol)
   Genes: EGBHEG_26430 or EGBHEG_26450

7. rxn03934, EC 1.2.1.28
   H2O + NADP + o-Tolualdehyde ⇌ 2 H+ + NADPH + o-Toluate  (cytosol)
   Genes: EGBHEG_26430 or EGBHEG_26450

8. rxn03935, EC 1.2.1.28
   H2O + NADP + m-Tolualdehyde ⇌ 2 H+ + NADPH + m-toluate  (cytosol)
   Genes: EGBHEG_26430 or EGBHEG_26450

9. 3-hydroxybenzaldehyde:NAD+ oxidoreductase, EC 1.2.1.64
   H2O + NAD + 3-Hydroxybenzaldehyde ⇌ 2 H+ + NADH + 3-Hydroxybenzoate  (cytosol)
   Genes: EGBHEG_04120 or EGBHEG_26430 or EGBHEG_26450